Pantothenate and CoA biosynthesis in Cytophaga hutchinsonii (strain ATCC 33406 / NCIMB 9469)
Subsystem of Path2Models BMID000000140206, a genome-scale metabolic model of Cytophaga hutchinsonii (strain ATCC 33406 / NCIMB 9469). It holds 20 reactions and 26 genes.
The model assigns no subsystems; reactions are grouped by the KEGG pathway of their KEGG reaction, so a group may be only a fragment of its pathway. Arrows are two-way because the pipeline did not curate directions.

- H(+) + 2 pyruvate <-> CO(2) + 2-acetyllactate in the intracellular. pyruvate:pyruvate acetaldehydetransferase (decarboxylating) (EC 2.2.1.6, 4.1.3.18), encoded by CHU_1268 or CHU_3746 or MetaCyc_GJ83_3739_MONOMER. KEGG R00006, R00226.
- H(+) + 2-acetyllactate + NADPH <-> NADP(+) + 2,3-dihydroxy-3-methylbutanoate in the intracellular. 2,3-Dihydroxy-3-methylbutanoate:NADP+ oxidoreductase (isomerizing) (EC 1.1.1.86), encoded by CHU_1149 or MetaCyc_GJ83_1149_MONOMER. KEGG R03051, R04439.
- 2,3-dihydroxy-3-methylbutanoate <-> H2O + 3-methyl-2-oxobutanoate in the intracellular. 2,3-Dihydroxy-3-methylbutanoate hydro-lyase (EC 4.2.1.9), encoded by CHU_3745 or MetaCyc_GJ83_3738_MONOMER. KEGG R01209, R04441.
- 3-methyl-2-oxobutanoate + L-glutamate <-> L-valine zwitterion + 2-oxoglutarate in the intracellular. L-Valine:2-oxoglutarate aminotransferase (EC 2.6.1.42, 2.6.1.6), encoded by CHU_2817 or MetaCyc_GJ83_2813_MONOMER. KEGG R01214.
- (6R)-5,10-methylenetetrahydrofolate + H2O + 3-methyl-2-oxobutanoate <-> (6S)-5,6,7,8-tetrahydrofolate + 2-dehydropantoate in the intracellular. 5,10-Methylenetetrahydrofolate:3-methyl-2-oxobutanoate hydroxymethyltransferase (EC 2.1.2.11), encoded by CHU_3218 or MetaCyc_GJ83_3216_MONOMER. KEGG R01226.
- H(+) + NADPH + 2-dehydropantoate <-> NADP(+) + (R)-pantoate in the intracellular. (R)-Pantoate:NADP+ 2-oxidoreductase (EC 1.1.1.169), no gene assigned. KEGG R02472.
- H(+) + diphosphate(3-) + AMP + (R)-pantothenate <-> beta-alanine zwitterion + ATP + (R)-pantoate in the intracellular. (R)-Pantoate:beta-alanine ligase (AMP-forming) (EC 6.3.2.1), encoded by CHU_3835 or MetaCyc_GJ83_3827_MONOMER. KEGG R02473.
- H(+) + L-aspartate(1-) <-> CO(2) + beta-alanine zwitterion in the intracellular. L-aspartate 1-carboxy-lyase (beta-alanine-forming) (EC 4.1.1.11, 4.1.1.15), encoded by CHU_3834 or MetaCyc_GJ83_3826_MONOMER. KEGG R00489.
- H2O + (R)-pantothenate <-> beta-alanine zwitterion + (R)-pantoate in the intracellular. Pantothenate amidohydrolase (EC 3.5.1.22), encoded by CHU_3835. KEGG R02474.
- H(+) + N-[(R)-4-phosphonatopantothenoyl]-L-cysteinate <-> CO(2) + D-pantetheine 4'-phosphate in the intracellular. N-[(R)-4'-Phosphopantothenoyl]-L-cysteine carboxy-lyase (EC 4.1.1.36), encoded by CHU_3015 or MetaCyc_GJ83_3009_MONOMER. KEGG R03269.
- H(+) + D-pantetheine 4'-phosphate + ADP <-> pantetheine + ATP in the intracellular. ATP:pantothenate 4'-phosphotransferase (EC 2.7.1.33, 2.7.1.34), encoded by CHU_3272. KEGG R02971.
- H(+) + ATP + D-pantetheine 4'-phosphate <-> diphosphate(3-) + 3'-dephospho-CoA(2-) in the intracellular. ATP:pantetheine-4'-phosphate adenylyltransferase (EC 2.7.7.3), encoded by CHU_2667 or MetaCyc_GJ83_2664_MONOMER. KEGG R03035.
- H(+) + CoA + ADP <-> ATP + 3'-dephospho-CoA(2-) in the intracellular. ATP:dephospho-CoA 3'-phosphotransferase (EC 2.7.1.24), encoded by CHU_2441 or MetaCyc_GJ83_2440_MONOMER. KEGG R00130.
- H2O + 3'-dephospho-CoA(2-) <-> 2 H(+) + AMP + D-pantetheine 4'-phosphate in the intracellular. Dephospho-CoA nucleotidohydrolase (EC 3.6.1.9), encoded by CHU_2667. KEGG R03036.
- H2O + holo-[acyl-carrier protein] <-> apo-[acyl-carrier protein] + D-pantetheine 4'-phosphate in the intracellular. [Acyl-carrier-protein] 4'-pantetheine-phosphohydrolase (EC 3.1.4.14), no gene assigned. KEGG R01623.
- CoA + apo-[acyl-carrier protein] <-> adenosine 3',5'-bisphosphate + holo-[acyl-carrier protein] in the intracellular. CoA:apo-[acyl-carrier-protein] pantetheinephosphotransferase (EC 2.7.8.-, 2.7.8.7), encoded by CHU_2126 or MetaCyc_GJ83_766_MONOMER or MetaCyc_GJ83_2131_MONOMER. KEGG R01625.
- H(+) + diphosphate(3-) + AMP + N-[(R)-4-phosphonatopantothenoyl]-L-cysteinate <-> ATP + (R)-4'-phosphopantothenate + L-cysteine zwitterion in the intracellular. (R)-4'-Phosphopantothenate:L-cysteine ligase (EC 6.3.2.5), encoded by CHU_3015. KEGG R04230.
- (R)-4'-phosphopantothenate + L-cysteine zwitterion + CTP(3-) <-> H(+) + diphosphate(3-) + CMP + N-[(R)-4-phosphonatopantothenoyl]-L-cysteinate in the intracellular. (R)-4'-Phosphopantothenate:L-cysteine ligase (EC 6.3.2.5), encoded by CHU_3015 or MetaCyc_GJ83_3009_MONOMER. KEGG R04231.
- H(+) + N-[(R)-4-phosphonatopantothenoyl]-L-cysteinate + ADP <-> ATP + N-[(R)-pantothenoyl]-L-cysteinate in the intracellular. ATP:pantothenate 4'-phosphotransferase (EC 2.7.1.33), encoded by CHU_3272. KEGG R04391.
- H(+) + (R)-4'-phosphopantothenate + ADP <-> ATP + (R)-pantothenate in the intracellular. ATP:pantothenate 4'-phosphotransferase (EC 2.7.1.33), encoded by CHU_3272 or MetaCyc_GJ83_3269_MONOMER. KEGG R03018.